EMBL GEMs Campylobacter fetus subsp testudinum 03 427: Murein Biosynthesis
Organism: Campylobacter fetus subsp testudinum 03 427
4 reactions and 3 genes.
The model file names no subsystems; reactions are grouped by the subsystem or pathway that their identifiers have in BiGG, VMH, KEGG or MetaCyc, so a group may be only a fragment of its pathway.

- N-Acetyl-D-mannosamine + H2O + Phosphoenolpyruvate → N-Acetylneuraminate + Phosphate in the cytosol. N-Acetylneuraminate pyruvate-lyase (EC 2.5.1.56), encoded by WP_023385964.1.
- 2 Undecaprenyl-diphospho-N-acetylmuramoyl-(N-acetylglucosamine)-L-ala-D-glu-meso-2,6-diaminopimeloyl-D-ala-D-ala [cytosol] → 2 H+ [cytosol] + 2 Undecaprenyl diphosphate [cytosol] + Two linked disacharide pentapeptide murein units (uncrosslinked, middle of chain) [periplasm]. Murein polymerizing transglycosylase, encoded by WP_023384828.1 or WP_023385255.1.
- H2O + Two linked disacharide pentapeptide murein units (uncrosslinked, middle of chain) → D-Alanine + Two linked disacharide pentapeptide and tetrapeptide murein units (uncrosslinked, middle of chain) in the periplasm. Murein D,D-carboxypeptidase (murein5p5p) (periplasm) (EC 3.4.16.4), no gene assigned.
- H2O + Two linked disacharide pentapeptide and tetrapeptide murein units (uncrosslinked, middle of chain) → D-Alanine + Two linked disacharide tetrapeptide murein units (uncrosslinked, middle of chain) in the periplasm. Murein D,D-carboxypeptidase (murein5p4p) (periplasm) (EC 3.4.16.4), no gene assigned.

Genes: WP_023385964.1, WP_023384828.1, WP_023385255.1